One subsystem of R_bromii_L263 (cumbof/muODE), a genome-scale metabolic model of an organism or community that the file does not name: 4 reactions and 1 gene.

reaction | equation | compartment | EC | gene rule | PMID
3-Oxopropanoate:NAD+ oxidoreductase (decarboxylating, CoA-acetylating) | NAD + CoA + 3-Oxopropanoate → CO2 + NADH + Acetyl-CoA | cytosol | 1.2.1.18 | NZ_DS480327_1_38 | -
3-Oxopropanoate:NADP+ oxidoreductase (decarboxylating, CoA-acetylating) | NADP + CoA + 3-Oxopropanoate → CO2 + NADPH + Acetyl-CoA | cytosol | 1.2.1.18 | NZ_DS480327_1_38 | -
3-oxopropanoate:NADP+ oxidoreductase (CoA-malonylating) | NADP + CoA + 3-Oxopropanoate ⇌ H+ + NADPH + Malonyl-CoA | cytosol | 1.2.1.18 | NZ_DS480327_1_38 | -
3-Hydroxypropionyl-CoA hydro-lyase | 3-Hydroxypropanoyl-CoA ⇌ H2O + Acrylyl-CoA | cytosol | 4.2.1.116 | - | -

Subsystem: acrylate degradation